One subsystem of Path2Models BMID000000140425, a genome-scale metabolic model of Gramella forsetii (strain KT0803): 11 reactions and 6 genes.
The model assigns no subsystems; reactions are grouped by the KEGG pathway of their KEGG reaction, so a group may be only a fragment of its pathway. Arrows are two-way because the pipeline did not curate directions.

reaction | equation | compartment | EC | gene rule | PMID
R07899 | CoA + OPC4-3-ketoacyl-CoA <=> acetyl-CoA(4-) + jasmonoyl-CoA | intracellular | 2.3.1.16 | GFO_1045 or MetaCyc_GI79_1045_MONOMER | -
R07895 | CoA + OPC6-3-ketoacyl-CoA <=> acetyl-CoA(4-) + OPC4-CoA | intracellular | 2.3.1.16 | GFO_1045 or MetaCyc_GI79_1045_MONOMER | -
R07891 | CoA + OPC8-3-ketoacyl-CoA <=> acetyl-CoA(4-) + OPC6-CoA | intracellular | 2.3.1.16 | GFO_1045 or MetaCyc_GI79_1045_MONOMER | -
R07859 | alpha-linolenate + 1-acylglycerophosphocholine <=> a 1,2-diacyl-sn-glycero-3-phosphocholine + H2O | intracellular | 3.1.1.4 | GFO_0043 | -
R07860 | 2-acylglycerophosphocholine + alpha-linolenate <=> a 1,2-diacyl-sn-glycero-3-phosphocholine + H2O | intracellular | 3.1.1.32 | GFO_0043 | -
R07898 | H(+) + NADH(2-) + OPC4-3-ketoacyl-CoA <=> OPC4-3-hydroxyacyl-CoA + NAD(+) | intracellular | 1.1.1.211, 1.1.1.35 | MetaCyc_GI79_666_MONOMER or MetaCyc_GI79_1047_MONOMER | -
R07897 | H2O + OPC4-trans-2-enoyl-CoA <=> OPC4-3-hydroxyacyl-CoA | intracellular | 4.2.1.17, 4.2.1.74 | MetaCyc_GI79_3368_MONOMER | -
R07894 | H(+) + NADH(2-) + OPC6-3-ketoacyl-CoA <=> OPC6-3-hydroxyacyl-CoA + NAD(+) | intracellular | 1.1.1.211, 1.1.1.35 | MetaCyc_GI79_666_MONOMER or MetaCyc_GI79_1047_MONOMER | -
R07893 | H2O + OPC6-trans-2-enoyl-CoA <=> OPC6-3-hydroxyacyl-CoA | intracellular | 4.2.1.17, 4.2.1.74 | MetaCyc_GI79_3368_MONOMER | -
R07890 | H(+) + NADH(2-) + OPC8-3-ketoacyl-CoA <=> OPC8-3-hydroxyacyl-CoA + NAD(+) | intracellular | 1.1.1.211, 1.1.1.35 | MetaCyc_GI79_666_MONOMER or MetaCyc_GI79_1047_MONOMER | -
R07889 | H2O + OPC8-trans-2-enoyl-CoA <=> OPC8-3-hydroxyacyl-CoA | intracellular | 4.2.1.17, 4.2.1.74 | MetaCyc_GI79_3368_MONOMER | -

Genes: GFO_1045, MetaCyc_GI79_1045_MONOMER, GFO_0043, MetaCyc_GI79_666_MONOMER, MetaCyc_GI79_1047_MONOMER, MetaCyc_GI79_3368_MONOMER

Subsystem: alpha-Linolenic acid metabolism